Path2Models BMID000000142361: Methane metabolism
Organism: Helicobacter pylori 2017
17 reactions and 16 genes.
The model assigns no subsystems; reactions are grouped by the KEGG pathway of their KEGG reaction, so a group may be only a fragment of its pathway. Arrows are two-way because the pipeline did not curate directions.

- D-fructofuranose 1,6-bisphosphate(4-) ⇌ D-glyceraldehyde 3-phosphate + glycerone phosphate in the intracellular. D-fructose-1,6-bisphosphate D-glyceraldehyde-3-phosphate-lyase (glycerone-phosphate-forming) (EC 4.1.2.13), encoded by hp2017_0180.
- H2O + D-fructofuranose 1,6-bisphosphate(4-) ⇌ beta-D-fructofuranose 6-phosphate(2-) + phosphate in the intracellular. D-Fructose-1,6-bisphosphate 1-phosphohydrolase (EC 3.1.3.11), encoded by hp2017_1483.
- H(+) + D-fructofuranose 1,6-bisphosphate(4-) + ADP ⇌ ATP + beta-D-fructofuranose 6-phosphate(2-) in the intracellular. ATP:D-fructose-6-phosphate 1-phosphotransferase (EC 2.7.1.11), encoded by hp2017_1483.
- H(+) + NADH(2-) + 3-phospho-hydroxypyruvate ⇌ 3-phospho-D-glycerate + NAD(+) in the intracellular. 3-Phospho-D-glycerate:NAD+ 2-oxidoreductase (EC 1.1.1.95), encoded by hp2017_1009.
- 3-phospho-D-glycerate ⇌ 2-phospho-D-glycerate in the intracellular. 2-Phospho-D-glycerate 2,3-phosphomutase (EC 5.4.2.1, 5.4.2.4), encoded by hp2017_0954.
- H2O + phosphoenolpyruvate ⇌ 2-phospho-D-glycerate in the intracellular. 2-phospho-D-glycerate hydro-lyase (phosphoenolpyruvate-forming) (EC 4.2.1.11), encoded by hp2017_0159.
- H(+) + NADH(2-) + formaldehyde ⇌ methanol + NAD(+) in the intracellular. methanol:NAD+ oxidoreductase (EC 1.1.1.244), encoded by hp2017_0465 or hp2017_0856.
- hydrogen peroxide + formaldehyde ⇌ methanol + dioxygen in the intracellular. Methanol:oxygen oxidereductase (EC 1.1.3.13), encoded by hp2017_0465 or hp2017_0856.
- 2 H(+) + 2 ferrocytochrome c + formaldehyde ⇌ methanol + 2 ferricytochrome c in the intracellular. methanol:ferricytochrome-c oxidoreductase (EC 1.1.2.7), encoded by hp2017_0465 or hp2017_0856.
- H2O + O-phospho-L-serine ⇌ L-serine + phosphate in the intracellular. O-phospho-L-serine phosphohydrolase (EC 3.1.3.2, 3.1.3.26, 3.1.3.3, 3.1.3.8), encoded by hp2017_0642.
- (6R)-5,10-methylenetetrahydrofolate + H2O + glycine ⇌ L-serine + (6S)-5,6,7,8-tetrahydrofolate in the intracellular. 5,10-Methylenetetrahydrofolate:glycine hydroxymethyltransferase (EC 2.1.2.1), encoded by hp2017_0189.
- H2O + glycine + 5,10-methylenetetrahydromethanopterin(3-) ⇌ L-serine + 5,6,7,8-tetrahydromethanopterin(3-) in the intracellular. 5,10-methylenetetrahydromethanopterin:glycine hydroxymethyltransferase (EC 2.1.2.-, 2.1.2.1), encoded by hp2017_0189.
- L-serine + glyoxylate ⇌ glycine + 3-hydroxypyruvate in the intracellular. L-Serine:glyoxylate aminotransferase (EC 2.6.1.45), encoded by hp2017_0189.
- CoA + acetyl phosphate(2-) ⇌ acetyl-CoA(4-) + phosphate in the intracellular. acetyl-CoA:phosphate acetyltransferase (EC 2.3.1.8), encoded by hp2017_0888.
- H(+) + CO(2) + reduced ferredoxin + acetyl-CoA(4-) ⇌ CoA + oxidized ferredoxin + pyruvate in the intracellular. pyruvate:ferredoxin 2-oxidoreductase (CoA-acetylating) (EC 1.2.7.-, 1.2.7.1), encoded by hp2017_1060 or hp2017_1061 or hp2017_1062 or hp2017_1063.
- H2O + pyruvate + ATP ⇌ 2 H(+) + AMP + phosphoenolpyruvate + phosphate in the intracellular. ATP:pyruvate,water phosphotransferase (EC 2.7.9.2), encoded by hp2017_0126.
- acetyl phosphate(2-) + ADP ⇌ acetate + ATP in the intracellular. ATP:acetate phosphotransferase (EC 2.7.2.1, 2.7.2.15), encoded by hp2017_0887.